model_updatedBiggDatabase (BioSystemsUM/bit-analysis): Reactions with no subsystem (part 10 of 12)
Organism: an organism or community that the file does not name
1500 reactions and 1004 genes.

1094. atp c+skm c→adp c+h c+skm5p c (SHKK__cytop), EC 2.7.1.71
   skm c Shikimate + atp c ATP C10H12N5O13P3 -> adp c ADP C10H12N5O10P2 + h c H+ + skm5p c Shikimate 5-phosphate  (cytosol)
   Genes: NP_217055

1095. h2o c+cdpc16c19g c→cmp c+2.0h c+pa160190 c (CDAPPA160190__cytop)
   cdpc16c19g c Cdp diacylglycerol (C16:0, C19:0) + h2o c H2O H2O -> 2 h c H+ + cmp c CMP C9H12N3O8P + pa160190 c 1,2-sn-glycerol 3-phosphate  (cytosol)
   Genes: NP_216805

1096. gdp c+trdrd c→dgdp c+h2o c+trdox c (RNDR2__cytop), EC 1.17.4.1
   gdp c GDP C10H12N5O11P2 + trdrd c Reduced thioredoxin -> trdox c Oxidized thioredoxin + dgdp c DGDP C10H12N5O10P2 + h2o c H2O H2O  (cytosol)
   Genes: (YP_177921 and NP_217567) or NP_218431

1097. atp c+dgmp c⇌adp c+dgdp c (DGK1__cytop), EC 2.7.4.8, 2.7.4.12, 2.7.4.13
   dgmp c DGMP C10H12N5O7P + atp c ATP C10H12N5O13P3 <-> adp c ADP C10H12N5O10P2 + dgdp c DGDP C10H12N5O10P2  (cytosol)
   Genes: NP_215905

1098. atp c+dgdp c⇌adp c+dgtp c (NDPK5__cytop), EC 2.7.4.6
   dgdp c DGDP C10H12N5O10P2 + atp c ATP C10H12N5O13P3 <-> adp c ADP C10H12N5O10P2 + dgtp c DGTP C10H12N5O13P3  (cytosol)
   Genes: NP_216961

1099. adn c+dgtp c→amp c+dgdp c+h c (ADNK4__cytop)
   dgtp c DGTP C10H12N5O13P3 + adn c Adenosine -> amp c AMP C10H12N5O7P + h c H+ + dgdp c DGDP C10H12N5O10P2  (cytosol)
   Genes: NP_216718

1100. dgtp c+h2o c→dgsn c+pppi c (NTPTP1__cytop), EC 3.1.5.1
   dgtp c DGTP C10H12N5O13P3 + h2o c H2O H2O -> dgsn c Deoxyguanosine + pppi c Inorganic triphosphate  (cytosol)
   Genes: NP_216860

1101. dgtp c+h2o c→dgmp c+ppi c (NTPP1_1__cytop)
   dgtp c DGTP C10H12N5O13P3 + h2o c H2O H2O -> ppi c Diphosphate + dgmp c DGMP C10H12N5O7P  (cytosol)
   Genes: NP_215857

1102. metsox S L c+trdrd c→h2o c+met L c+trdox c (METSOXR1__cytop), EC 1.8.4.13, 1.8.4.14
   trdrd c Reduced thioredoxin + metsox S L c L-Methionine Sulfoxide -> met L c L-Methionine + trdox c Oxidized thioredoxin + h2o c H2O H2O  (cytosol)
   Genes: (NP_215958 and NP_218431) or NP_214651

1103. adp c+trdrd c→dadp c+h2o c+trdox c (RNDR1__cytop), EC 1.17.4.1
   adp c ADP C10H12N5O10P2 + trdrd c Reduced thioredoxin -> trdox c Oxidized thioredoxin + dadp c DADP C10H12N5O9P2 + h2o c H2O H2O  (cytosol)
   Genes: (YP_177853 and NP_215084) or NP_218431

1104. atp c+dadp c⇌adp c+datp c (NDPK8__cytop), EC 2.7.4.6
   dadp c DADP C10H12N5O9P2 + atp c ATP C10H12N5O13P3 <-> adp c ADP C10H12N5O10P2 + datp c DATP C10H12N5O12P3  (cytosol)
   Genes: NP_216961

1105. paps c+trdrd c→2.0h c+pap c+so3 c+trdox c (PAPSR__cytop), EC 1.8.4.8
   paps c 3'-Phosphoadenylyl sulfate + trdrd c Reduced thioredoxin -> 2 h c H+ + pap c Adenosine 3',5'-bisphosphate + trdox c Oxidized thioredoxin + so3 c Sulfite  (cytosol)
   Genes: NP_216908 or NP_218431

1106. metsox R L c+trdrd c→h2o c+met L c+trdox c (METSOXR2__cytop), EC 1.8.4.14
   metsox R L c L-methionine-R-sulfoxide + trdrd c Reduced thioredoxin -> met L c L-Methionine + trdox c Oxidized thioredoxin + h2o c H2O H2O  (cytosol)
   Genes: NP_217190

1107. h2o c+prepphthACP c→ACP c+h c+prepphth c (PREPPACPH__cytop)
   prepphthACP c Phenolic phthiocerol precursor bound ACP + h2o c H2O H2O -> h c H+ + prepphth c Phenolic phthiocerol precursor + ACP c Acyl carrier protein  (cytosol)
   Genes: NP_217444

1108. atp c+thr L c+trnathr c→amp c+ppi c+thrtrna c (THRTRS__cytop), EC 6.1.1.3
   thr L c L-Threonine + atp c ATP C10H12N5O13P3 + trnathr c TRNA(Thr) -> amp c AMP C10H12N5O7P + ppi c Diphosphate + thrtrna c L-Threonyl-tRNA(Thr)  (cytosol)
   Genes: NP_217130

1109. thr L c→2obut c+nh4 c (THRD_L__cytop), EC 4.3.1.19
   thr L c L-Threonine -> 2obut c 2-Oxobutanoate + nh4 c Ammonium  (cytosol)
   Genes: NP_216075

1110. 2.0pg160190 c⇌glyc c+clpn160190 c (CLPNS160190__cytop)
   2 pg160190 c Phosphatidylglycerol (hexadecanoyl, methylstearoyl) <-> glyc c Glycerol + clpn160190 c Cardiolipin (dihexadecanoyl, dimethylstearoyl)  (cytosol)
   Genes: NP_216338

1111. glyc3p c+q8 c→dhap c+q8h2 c (G3PD5__cytop)
   glyc3p c Glycerol 3-phosphate + q8 c Ubiquinone-8 -> q8h2 c Ubiquinol-8 + dhap c Dihydroxyacetone phosphate  (cytosol)
   Genes: NP_217819 or NP_216765

1112. glyc3p c+palmACP c→1hdecg3p c+ACP c (G3PAT160__cytop), EC 2.3.1.15
   glyc3p c Glycerol 3-phosphate + palmACP c Palmitoyl-ACP (n-C16:0ACP) -> 1hdecg3p c 1-hexadecanoyl-sn-glycerol 3-phosphate + ACP c Acyl carrier protein  (cytosol)
   Genes: NP_216998 or NP_216067

1113. 1hdecg3p c+mstrACP c→ACP c+pa160190 c (AGPAT160190__cytop)
   1hdecg3p c 1-hexadecanoyl-sn-glycerol 3-phosphate + mstrACP c 10methyl stearyoyl-ACP -> ACP c Acyl carrier protein + pa160190 c 1,2-sn-glycerol 3-phosphate  (cytosol)
   Genes: NP_216698 or NP_216999

1114. 1hdecg3p c+palmACP c→ACP c+pa160 c (AGPAT160__cytop), EC 2.3.1.51
   1hdecg3p c 1-hexadecanoyl-sn-glycerol 3-phosphate + palmACP c Palmitoyl-ACP (n-C16:0ACP) -> ACP c Acyl carrier protein + pa160 c 1,2-dihexadecanoyl-sn-glycerol 3-phosphate  (cytosol)
   Genes: NP_216698 or NP_216999

1115. 10fthf c+h2o c→for c+h c+thf c (FTHFD__cytop), EC 3.5.1.10
   h2o c H2O H2O + 10fthf c 10-Formyltetrahydrofolate -> for c Formate + h c H+ + thf c 5,6,7,8-Tetrahydrofolate  (cytosol)
   Genes: NP_217480

1116. h2o c+hipecoa c→hipohcoa c (ECHA20__cytop)
   hipecoa c (2E)-3-[(3aS,4S,5R,7aS)-5-hydroxy-7a-methyl-1-oxo-octahydro-1H-inden-4-yl]prop-2-enoyl-CoA + h2o c H2O H2O -> hipohcoa c 3-[(3aS,4S,5R,7aS)-5-hydroxy-7a-methyl-1-oxo-octahydro-1H-inden-4-yl]-3-hydroxypropanoyl-CoA  (cytosol)
   Genes: NP_218067

1117. h2o c+cdpc19c19g c→cmp c+2.0h c+pa190190 c (CDAPPA190__cytop)
   cdpc19c19g c Cdp diacylglycerol (C19:0, C19:0) + h2o c H2O H2O -> 2 h c H+ + cmp c CMP C9H12N3O8P + pa190190 c 1,2-sn-glycerol 3-phosphate  (cytosol)
   Genes: NP_216805

1118. adp c+ppap c⇌atp c+ppa c (PPAKr__cytop), EC 2.7.2.15
   adp c ADP C10H12N5O10P2 + ppap c Propanoyl phosphate <-> ppa c Propionate (n-C3:0) + atp c ATP C10H12N5O13P3  (cytosol)
   Genes: NP_214923

1119. succoa c→mmcoa R c (MMM2__cytop), EC 5.4.99.2
   succoa c Succinyl-CoA -> mmcoa R c (R)-Methylmalonyl-CoA  (cytosol)
   Genes: NP_216009 and NP_216008

1120. mmcoa R c⇌mmcoa S c (MME__cytop), EC 5.1.99.1
   mmcoa R c (R)-Methylmalonyl-CoA <-> mmcoa S c (S)-Methylmalonyl-CoA  (cytosol)
   Genes: NP_215659 or YP_177643 or NP_215370

1121. h2o c+succoa c+thdp c→coa c+sl2a6o c (THDPS__cytop), EC 2.3.1.117
   thdp c 2,3,4,5-Tetrahydrodipicolinate + succoa c Succinyl-CoA + h2o c H2O H2O -> sl2a6o c N-Succinyl-2-L-amino-6-oxoheptanedioate + coa c Coenzyme A  (cytosol)
   Genes: NP_215717

1122. h2o c+sl2a6o c→26dap LL c+succ c (SDPDS_2__cytop)
   sl2a6o c N-Succinyl-2-L-amino-6-oxoheptanedioate + h2o c H2O H2O -> 26dap LL c LL-2,6-Diaminoheptanedioate + succ c Succinate  (cytosol)
   Genes: YP_177955

1123. dhna c+octdp c→co2 c+h c+ppi c+2dmmq6 c (DHNAOT2__cytop)
   dhna c 1,4-Dihydroxy-2-naphthoate + octdp c All-trans-Octaprenyl diphosphate -> h c H+ + co2 c CO2 CO2 + 2dmmq6 c 2-Demethylmenaquinone 6 + ppi c Diphosphate  (cytosol)
   Genes: NP_215048

1124. dhna c+octdp c→2dmmq8 c+co2 c+h c+ppi c (DHNAOT__cytop)
   dhna c 1,4-Dihydroxy-2-naphthoate + octdp c All-trans-Octaprenyl diphosphate -> h c H+ + co2 c CO2 CO2 + ppi c Diphosphate + 2dmmq8 c 2-Demethylmenaquinone 8  (cytosol)
   Genes: NP_215048

1125. 2dmmq8 c+glyclt c→2dmmql8 c+glx c (GLYCTO4__cytop)
   2dmmq8 c 2-Demethylmenaquinone 8 + glyclt c Glycolate C2H3O3 -> 2dmmql8 c 2-Demethylmenaquinol 8 + glx c Glyoxylate  (cytosol)
   Genes: NP_215773

1126. h2o c+thmpp c→h c+pi c+thmmp c (TDP__cytop), EC 3.6.1.15
   thmpp c Thiamine diphosphate + h2o c H2O H2O -> pi c Phosphate + h c H+ + thmmp c Thiamin monophosphate  (cytosol)
   Genes: NP_215857

1127. 2.0h2o c+thmpp c→h c+2.0pi c+thm c (THMDP__cytop), EC 3.1.3.2
   thmpp c Thiamine diphosphate + 2 h2o c H2O H2O -> 2 pi c Phosphate + h c H+ + thm c Thiamin  (cytosol)
   Genes: NP_217629

1128. atp c+thm c→amp c+h c+thmpp c (TMDPK__cytop), EC 2.7.6.2
   atp c ATP C10H12N5O13P3 + thm c Thiamin -> amp c AMP C10H12N5O7P + h c H+ + thmpp c Thiamine diphosphate  (cytosol)
   Genes: NP_216213

1129. 4ahmmp c+atp c→4ampm c+adp c+h c (HMPK1__cytop), EC 2.7.1.49
   4ahmmp c 4-Amino-5-hydroxymethyl-2-methylpyrimidine + atp c ATP C10H12N5O13P3 -> adp c ADP C10H12N5O10P2 + h c H+ + 4ampm c 4-Amino-2-methyl-5-phosphomethylpyrimidine  (cytosol)
   Genes: NP_214936

1130. dhnpt c⇌gcald c+2ahhmp c (DHNPA_1__cytop)
   dhnpt c Dihydroneopterin <-> 2ahhmp c 2 Amino 4 hydroxy 6 hydroxymethyl 7 8 dihydropteridine C7H9N5O2 + gcald c Glycolaldehyde  (cytosol)
   Genes: YP_177996

1131. atp c+2ahhmp c→amp c+h c+2ahhmd c (HPPK__cytop)
   2ahhmp c 2 Amino 4 hydroxy 6 hydroxymethyl 7 8 dihydropteridine C7H9N5O2 + atp c ATP C10H12N5O13P3 -> amp c AMP C10H12N5O7P + h c H+ + 2ahhmd c 2 Amino 4 hydroxy 6 hydroxymethyl 7 8 dihydropteridine diphosphate C7H8N5O8P2  (cytosol)
   Genes: NP_218123

1132. adn c+gtp c→amp c+gdp c+h c (ADNK3__cytop)
   adn c Adenosine + gtp c GTP C10H12N5O14P3 -> amp c AMP C10H12N5O7P + gdp c GDP C10H12N5O11P2 + h c H+  (cytosol)
   Genes: NP_216718

1133. 5mthf c+hcys L c→h c+met L c+thf c (METS__cytop), EC 2.1.1.13
   hcys L c L-Homocysteine + 5mthf c 5-Methyltetrahydrofolate -> h c H+ + met L c L-Methionine + thf c 5,6,7,8-Tetrahydrofolate  (cytosol)
   Genes: NP_215649 and NP_216640

1134. hcys L c+mhpglu c→met L c+hpglu c (MHPGLUT__cytop), EC 2.1.1.14
   hcys L c L-Homocysteine + mhpglu_c_5 Methyltetrahydropteroyltri L glutamate C25H36N8O12 -> hpglu_c_Tetrahydropteroyltri L glutamate C24H34N8O12 + met L c L-Methionine  (cytosol)
   Genes: NP_215649

1135. amet c+hcys L c→ahcys c+h c+met L c (HCYSMT__cytop), EC 2.1.1.10
   hcys L c L-Homocysteine + amet c S-Adenosyl-L-methionine -> ahcys c S-Adenosyl-L-homocysteine + h c H+ + met L c L-Methionine  (cytosol)
   Genes: NP_216681 or YP_177733 or NP_216974

1136. hcys L c+ser L c→cyst L c+h2o c (CYSTS__cytop), EC 4.2.1.22
   hcys L c L-Homocysteine + ser L c L-Serine -> cyst L c L-Cystathionine + h2o c H2O H2O  (cytosol)
   Genes: YP_177782

1137. cyst L c+h2o c→hcys L c+nh4 c+pyr c (CYSTL__cytop), EC 4.4.1.8
   cyst L c L-Cystathionine + h2o c H2O H2O -> hcys L c L-Homocysteine + pyr c Pyruvate + nh4 c Ammonium  (cytosol)
   Genes: NP_216810 or NP_214589 or NP_217857

1138. ametam c+ptrc c→5mta c+h c+spmd c (SPMS__cytop), EC 2.5.1.16
   ametam c S-Adenosylmethioninamine + ptrc c Putrescine -> h c H+ + spmd c Spermidine + 5mta c 5-Methylthioadenosine  (cytosol)
   Genes: YP_177892

1139. 5mta c+h2o c→5mtr c+ade c (MTAN__cytop), EC 3.2.2.16, 3.2.2.9
   h2o c H2O H2O + 5mta c 5-Methylthioadenosine -> ade c Adenine + 5mtr c 5-Methylthio-D-ribose  (cytosol)
   Genes: NP_214605

1140. alaala c+atp c+uamagl c→adp c+h c+pi c+uamaglaa c (UAATAAL__cytop)
   uamagl c UDP-N-acetyl-alpha-D-muramoyl-L-alanyl-gamma-D-glutamyl-L-lysine + alaala c D-Alanyl-D-alanine + atp c ATP C10H12N5O13P3 -> pi c Phosphate + adp c ADP C10H12N5O10P2 + h c H+ + uamaglaa c UDP-N-acetyl-alpha-D-muramoyl-L-alanyl-gamma-D-glutamyl-L-lysyl-D-alanyl-D-alanine  (cytosol)
   Genes: NP_218229

1141. alaala c+atp c+uGgl c→adp c+pi c+uGgla c (UGLDDS2__cytop), EC 6.3.2.10
   alaala c D-Alanyl-D-alanine + atp c ATP C10H12N5O13P3 + uGgl c UDP-N-acetylmuramoyl-L-alanyl-gamma-D-glutamyl-L-lysine -> pi c Phosphate + adp c ADP C10H12N5O10P2 + uGgla c UDP-N-acetylmuramoyl-L-alanyl-gamma-D-glutamyl-L-lysyl-D-alanyl-D-alanine  (cytosol)
   Genes: NP_216673

1142. udcpp c+uGgla c→ump c+uaGgla c (PAPPT2__cytop), EC 2.7.8.13
   udcpp c Undecaprenyl phosphate + uGgla c UDP-N-acetylmuramoyl-L-alanyl-gamma-D-glutamyl-L-lysyl-D-alanyl-D-alanine -> ump c UMP C9H11N2O9P + uaGgla c Undecaprenyl-diphospho-N-acetylmuramoyl-L-alanyl-gamma-D-glutamyl-L-lysyl-D-alanyl-D-alanine  (cytosol)
   Genes: NP_216672

1143. uacgam c+uaGgla c→h c+udp c+uaaGgla c (UAGPT2__cytop), EC 2.4.1.227
   uacgam c UDP-N-acetyl-D-glucosamine + uaGgla c Undecaprenyl-diphospho-N-acetylmuramoyl-L-alanyl-gamma-D-glutamyl-L-lysyl-D-alanyl-D-alanine -> h c H+ + uaaGgla c Undecaprenyl-diphospho-N-acetylmuramoyl-(N-acetylglucosamine)-L-alanyl-gamma-D-glutamyl-L-lysyl-D-alanyl-D-alanine + udp c UDP C9H11N2O12P2  (cytosol)
   Genes: NP_216669

1144. uaaGgla c→h c+udcpdp c+peptido TB2 c (PPTGS_TB2__cytop)
   uaaGgla c Undecaprenyl-diphospho-N-acetylmuramoyl-(N-acetylglucosamine)-L-alanyl-gamma-D-glutamyl-L-lysyl-D-alanyl-D-alanine -> h c H+ + udcpdp c Undecaprenyl diphosphate + peptido TB2 c Peptidoglycan subunit (for Mycobacterium tuberculosis)  (cytosol)
   Genes: NP_218144 and NP_216679

1145. h2o c+udcpdp c→h c+pi c+udcpp c (UDCPDP__cytop)
   udcpdp c Undecaprenyl diphosphate + h2o c H2O H2O -> pi c Phosphate + h c H+ + udcpp c Undecaprenyl phosphate  (cytosol)
   Genes: NP_216652

1146. udcpp c+uAgla c→ump c+uaAgla c (PAPPT1__cytop), EC 2.7.8.13
   udcpp c Undecaprenyl phosphate + uAgla c UDP-N-acetylmuramoyl-L-alanyl-D-glutamyl-L-lysyl-D-alanyl-D-alanine -> ump c UMP C9H11N2O9P + uaAgla c Undecaprenyl-diphospho-N-acetylmuramoyl-L-alanyl-D-glutamyl-L-lysyl-D-alanyl-D-alanine  (cytosol)
   Genes: NP_216672

1147. uacgam c+uaAgla c→h c+udp c+uaaAgla c (UAGPT1__cytop), EC 2.4.1.227
   uacgam c UDP-N-acetyl-D-glucosamine + uaAgla c Undecaprenyl-diphospho-N-acetylmuramoyl-L-alanyl-D-glutamyl-L-lysyl-D-alanyl-D-alanine -> h c H+ + uaaAgla c Undecaprenyl-diphospho-N-acetylmuramoyl-(N-acetylglucosamine)-L-alanyl-D-glutamyl-L-lysyl-D-alanyl-D-alanine + udp c UDP C9H11N2O12P2  (cytosol)
   Genes: NP_216669

1148. uaaAgla c→h c+udcpdp c+peptido TB1 c (PPTGS_TB1__cytop)
   uaaAgla c Undecaprenyl-diphospho-N-acetylmuramoyl-(N-acetylglucosamine)-L-alanyl-D-glutamyl-L-lysyl-D-alanyl-D-alanine -> h c H+ + udcpdp c Undecaprenyl diphosphate + peptido TB1 c Peptidoglycan subunit (for Mycobacterium tuberculosis)  (cytosol)
   Genes: NP_218144 and NP_216679

1149. udcpp c+uggmda c→ump c+ugggmda c (PGPPT3__cytop)
   udcpp c Undecaprenyl phosphate + uggmda c UDP-N-glycolylmuramoyl-L-alanyl-D-glutamyl-meso-2,6-diaminopimeloyl-D-alanyl-D-alanine -> ugggmda c Undecaprenyl-diphospho-N-glycolylmuramoyl-L-alanyl-D-glutamyl-meso-2,6-diaminopimeloyl-D-alanyl-D-alanine + ump c UMP C9H11N2O9P  (cytosol)
   Genes: NP_216672

1150. uacgam c+ugggmda c→h c+udp c+ugagmda c (UGGPT3__cytop)
   ugggmda c Undecaprenyl-diphospho-N-glycolylmuramoyl-L-alanyl-D-glutamyl-meso-2,6-diaminopimeloyl-D-alanyl-D-alanine + uacgam c UDP-N-acetyl-D-glucosamine -> h c H+ + ugagmda c Undecaprenyl-diphospho-N-glycolylmuramoyl-(N-acetylglucosamine)-L-ala-D-glu-meso-2,6-diaminopimeloyl-D-ala-D-ala + udp c UDP C9H11N2O12P2  (cytosol)
   Genes: NP_216669

1151. udcpp c+ugmda c→uagmda c+ump c (PAPPT3__cytop), EC 2.7.8.13
   udcpp c Undecaprenyl phosphate + ugmda c UDP-N-acetylmuramoyl-L-alanyl-D-glutamyl-meso-2,6-diaminopimeloyl-D-alanyl-D-alanine -> uagmda c Undecaprenyl-diphospho-N-acetylmuramoyl-L-alanyl-D-glutamyl-meso-2,6-diaminopimeloyl-D-alanyl-D-alanine + ump c UMP C9H11N2O9P  (cytosol)
   Genes: NP_216672

1152. uacgam c+uagmda c→h c+uaagmda c+udp c (UAGPT3__cytop), EC 2.4.1.227
   uacgam c UDP-N-acetyl-D-glucosamine + uagmda c Undecaprenyl-diphospho-N-acetylmuramoyl-L-alanyl-D-glutamyl-meso-2,6-diaminopimeloyl-D-alanyl-D-alanine -> uaagmda c Undecaprenyl-diphospho-N-acetylmuramoyl-(N-acetylglucosamine)-L-ala-D-glu-meso-2,6-diaminopimeloyl-D-ala-D-ala + h c H+ + udp c UDP C9H11N2O12P2  (cytosol)
   Genes: NP_216669

1153. uaagmda c→h c+udcpdp c+peptido EC c (PPTGS__cytop)
   uaagmda c Undecaprenyl-diphospho-N-acetylmuramoyl-(N-acetylglucosamine)-L-ala-D-glu-meso-2,6-diaminopimeloyl-D-ala-D-ala -> h c H+ + peptido EC c Peptidoglycan subunit of Escherichia coli + udcpdp c Undecaprenyl diphosphate  (cytosol)
   Genes: NP_218144 and NP_216679

1154. uacgam c+udcpp c→ump c+unaga c (ACGAMT__cytop)
   udcpp c Undecaprenyl phosphate + uacgam c UDP-N-acetyl-D-glucosamine -> unaga c Undecaprenyl diphospho N-acetyl-glucosamine + ump c UMP C9H11N2O9P  (cytosol)
   Genes: NP_215818

1155. alaala c+h2o c→2.0ala D c (ALAALAD__cytop), EC 3.4.13.22
   alaala c D-Alanyl-D-alanine + h2o c H2O H2O -> 2 ala D c D-Alanine  (cytosol)
   Genes: NP_217847 or YP_177914

1156. alaala c+atp c+uAgl c→adp c+pi c+uAgla c (UGLDDS1__cytop), EC 6.3.2.10
   alaala c D-Alanyl-D-alanine + uAgl c UDP-N-acetylmuramoyl-L-alanyl-D-glutamyl-L-lysine + atp c ATP C10H12N5O13P3 -> pi c Phosphate + adp c ADP C10H12N5O10P2 + uAgla c UDP-N-acetylmuramoyl-L-alanyl-D-glutamyl-L-lysyl-D-alanyl-D-alanine  (cytosol)
   Genes: NP_216673

1157. alaala c+atp c+uggmd c→adp c+h c+pi c+uggmda c (UGMDDS2__cytop)
   uggmd c UDP-N-glycolylmuramoyl-L-alanyl-D-gamma-glutamyl-meso-2,6-diaminopimelate + alaala c D-Alanyl-D-alanine + atp c ATP C10H12N5O13P3 -> pi c Phosphate + adp c ADP C10H12N5O10P2 + h c H+ + uggmda c UDP-N-glycolylmuramoyl-L-alanyl-D-glutamyl-meso-2,6-diaminopimeloyl-D-alanyl-D-alanine  (cytosol)
   Genes: NP_216673

1158. prpp c+xan c→ppi c+xmp c (XPPT__cytop), EC 2.4.2.8, 2.4.2.22
   prpp c 5-Phospho-alpha-D-ribose 1-diphosphate + xan c Xanthine -> ppi c Diphosphate + xmp c Xanthosine 5'-phosphate  (cytosol)
   Genes: NP_218141

1159. 2.0amet c+pe161 c→2.0ahcys c+cpe160 c+2.0h c (CFAS160E__cytop), EC 2.1.1.79
   pe161 c Phosphatidylethanolamine (dihexadec-9enoyl, n-C16:1) + 2 amet c S-Adenosyl-L-methionine -> 2 ahcys c S-Adenosyl-L-homocysteine + 2 h c H+ + cpe160 c Cyclopropane phosphatidylethanolamine (dihexadec-9,10-cyclo-anoyl, n-C16:0 cyclo)  (cytosol)
   Genes: NP_215157 or NP_214961 or NP_217909

1160. amet c+h2o c+mmeroacidACP c→ahcys c+h c+mmmeroacidACP c (MYC1M1__cytop)
   mmeroacidACP c Methoxy meroacid ACP + amet c S-Adenosyl-L-methionine + h2o c H2O H2O -> ahcys c S-Adenosyl-L-homocysteine + h c H+ + mmmeroacidACP c Methyl hydroxy methoxy meroacid ACP  (cytosol)
   Genes: NP_215159 or NP_215158 or NP_215156 or NP_215017

1161. amet c+mmmeroacidACP c→ahcys c+h c+mmmeroacidcyc1ACP c (MYC1CYC4__cytop)
   amet c S-Adenosyl-L-methionine + mmmeroacidACP c Methyl hydroxy methoxy meroacid ACP -> ahcys c S-Adenosyl-L-homocysteine + h c H+ + mmmeroacidcyc1ACP c Cyclopropanated methyl hydroxy methoxy meroacid ACP (1 cyclopropane ring)  (cytosol)
   Genes: NP_215158 or NP_215017

1162. amet c+copre2 c→ahcys c+h c+copre3 c (CPC2MT__cytop), EC 2.1.1.151
   copre2 c Cobalt-precorrin-2 + amet c S-Adenosyl-L-methionine -> ahcys c S-Adenosyl-L-homocysteine + h c H+ + copre3 c Cobalt-precorrin 3  (cytosol)
   Genes: NP_216582

1163. amet c+copre3 c→ahcys c+copre4 c (CPC3MT__cytop), EC 2.1.1.131
   amet c S-Adenosyl-L-methionine + copre3 c Cobalt-precorrin 3 -> ahcys c S-Adenosyl-L-homocysteine + copre4 c Cobalt-precorrin 4  (cytosol)
   Genes: NP_216582

1164. amet c+copre4 c→ahcys c+h c+copre5 c (CPC4MT__cytop), EC 2.1.1.133
   amet c S-Adenosyl-L-methionine + copre4 c Cobalt-precorrin 4 -> ahcys c S-Adenosyl-L-homocysteine + h c H+ + copre5 c Cobalt-precorrin 5  (cytosol)
   Genes: NP_216587

1165. amet c+pre3b c→ahcys c+3.0h c+pre4 c (PC17M__cytop), EC 2.1.1.131
   amet c S-Adenosyl-L-methionine + pre3b c Precorrin 3B -> ahcys c S-Adenosyl-L-homocysteine + 3 h c H+ + pre4 c Precorrin 4  (cytosol)
   Genes: NP_216582

1166. amet c+pre4 c→ahcys c+h c+pre5 c (PC11M__cytop), EC 2.1.1.133
   pre4 c Precorrin 4 + amet c S-Adenosyl-L-methionine -> ahcys c S-Adenosyl-L-homocysteine + h c H+ + pre5 c Precorrin 5  (cytosol)
   Genes: NP_216587

1167. amet c+octeACP c→ahcys c+h c+c190cACP c (C190cSN__cytop)
   octeACP c Cis-octadec-11-enoyl-[acyl-carrier protein] (n-C18:1) + amet c S-Adenosyl-L-methionine -> ahcys c S-Adenosyl-L-homocysteine + h c H+ + c190cACP c 19 carbon cyclopropane-ACP  (cytosol)
   Genes: NP_214961

1168. acon T c+amet c→aconm c+ahcys c (ACONMT__cytop), EC 2.1.1.144
   acon T c Trans-Aconitate + amet c S-Adenosyl-L-methionine -> ahcys c S-Adenosyl-L-homocysteine + aconm c E-3-carboxy-2-pentenedioate 6-methyl ester  (cytosol)
   Genes: NP_214808

1169. amet c+mmeroacidACP c→ahcys c+h c+mmeroacidcyc1ACP c (MYC1CYC2__cytop)
   mmeroacidACP c Methoxy meroacid ACP + amet c S-Adenosyl-L-methionine -> ahcys c S-Adenosyl-L-homocysteine + h c H+ + mmeroacidcyc1ACP c Cyclopropanated methoxy-meroacid ACP (1 cyclopropane ring)  (cytosol)
   Genes: YP_177730

1170. amet c+mmeroacidcyc1ACP c→ahcys c+h c+mmeroacidcyc2ACP c (MYC2CYC2__cytop)
   mmeroacidcyc1ACP c Cyclopropanated methoxy-meroacid ACP (1 cyclopropane ring) + amet c S-Adenosyl-L-methionine -> ahcys c S-Adenosyl-L-homocysteine + h c H+ + mmeroacidcyc2ACP c Cyclopropanated methoxy-meroacid ACP (2 cyclopropane rings)  (cytosol)
   Genes: NP_215158

1171. amet c+kmeroacidcyc1ACP c→ahcys c+h c+kmeroacidcyc2ACP c (MYC2CYC3__cytop)
   kmeroacidcyc1ACP c Cyclopropanated keto-meroacid ACP (1 cyclopropane ring) + amet c S-Adenosyl-L-methionine -> ahcys c S-Adenosyl-L-homocysteine + h c H+ + kmeroacidcyc2ACP c Cyclopropanated keto-meroacid ACP (2 cyclopropane rings)  (cytosol)
   Genes: NP_215158

1172. 2.0amet c+pe181 c→2.0ahcys c+cpe180 c+2.0h c (CFAS180E__cytop), EC 2.1.1.79
   pe181 c Phosphatidylethanolamine (dioctadec-11-enoyl, n-C18:1) + 2 amet c S-Adenosyl-L-methionine -> 2 ahcys c S-Adenosyl-L-homocysteine + 2 h c H+ + cpe180 c Cyclopropane phosphatidylethanolamine (dioctadec-11,12-cyclo-anoyl, n-C18:0 cyclo)  (cytosol)
   Genes: NP_215157 or NP_214961 or NP_217909

1173. 2.0amet c+pg161 c→2.0ahcys c+cpg160 c+2.0h c (CFAS160G__cytop), EC 2.1.1.79
   2 amet c S-Adenosyl-L-methionine + pg161 c Phosphatidylglycerol (dihexadec-9-enoyl, n-C16:1) -> cpg160 c Cyclopropane phosphatidylglycerol (dihexadec-9,10-cyclo-anoyl, n-C16:0 cyclo) + 2 ahcys c S-Adenosyl-L-homocysteine + 2 h c H+  (cytosol)
   Genes: NP_215157 or NP_214961 or NP_217909

1174. amet c+nrpphr c→ahcys c+h c+normete L c (SALMCOM__cytop), EC 2.1.1.6
   nrpphr c Norepinephrine + amet c S-Adenosyl-L-methionine -> ahcys c S-Adenosyl-L-homocysteine + h c H+ + normete L c L-Normetanephrine  (cytosol)
   Genes: NP_216219

1175. h2o c+o2 c+normete L c→h2o2 c+nh4 c+3m4hpga c (MAOLNOR__cytop), EC 1.4.3.4
   normete L c L-Normetanephrine + h2o c H2O H2O + o2 c O2 O2 -> 3m4hpga c 3-Methoxy-4-hydroxyphenylglycolaldehyde + h2o2 c Hydrogen peroxide + nh4 c Ammonium  (cytosol)
   Genes: NP_217686

1176. 2.0amet c+dtbt c+s c→btn c+2.0dad 5 c+2.0met L c (DTBTST__cytop)
   dtbt c Dethiobiotin + 2 amet c S-Adenosyl-L-methionine + s c Sulfur -> btn c Biotin + 2 met L c L-Methionine + 2 dad 5 c 5'-Deoxyadenosine  (cytosol)
   Genes: NP_216105

1177. amet c+meroacidcyc1ACP c→ahcys c+h c+meroacidcyc2ACP c (MYC2CYC1__cytop)
   amet c S-Adenosyl-L-methionine + meroacidcyc1ACP c Cyclopropanated alpha meroacid ACP (1 cyclopropane ring) -> ahcys c S-Adenosyl-L-homocysteine + meroacidcyc2ACP c Cyclopropanated alpha meroacid ACP (2 cyclopropane rings) + h c H+  (cytosol)
   Genes: NP_215158

1178. 2.0amet c+pg181 c→2.0ahcys c+cpg180 c+2.0h c (CFAS180G__cytop), EC 2.1.1.79
   pg181 c Phosphatidylglycerol (dioctadec-11-enoyl, n-C18:1) + 2 amet c S-Adenosyl-L-methionine -> 2 ahcys c S-Adenosyl-L-homocysteine + 2 h c H+ + cpg180 c Cyclopropane phosphatidylglycerol (dioctadec-11,12-cyclo-anoyl, n-C18:0 cyclo)  (cytosol)
   Genes: NP_215157 or NP_214961 or NP_217909

1179. amet c+34dhpha c→ahcys c+h c+homoval c (34DHPHAMT__cytop), EC 2.1.1.6
   34dhpha c 3-4-Dihydroxyphenylacetate + amet c S-Adenosyl-L-methionine -> ahcys c S-Adenosyl-L-homocysteine + h c H+ + homoval c Homovanillate  (cytosol)
   Genes: NP_216219

1180. atp c+prpp c→ppi c+prbatp c (ATPPRT__cytop), EC 2.4.2.17
   prpp c 5-Phospho-alpha-D-ribose 1-diphosphate + atp c ATP C10H12N5O13P3 -> ppi c Diphosphate + prbatp c 1-(5-Phosphoribosyl)-ATP  (cytosol)
   Genes: NP_216637

1181. h2o c+prbatp c→h c+ppi c+prbamp c (PRATPP__cytop), EC 3.6.1.31
   prbatp c 1-(5-Phosphoribosyl)-ATP + h2o c H2O H2O -> h c H+ + prbamp c 1-(5-Phosphoribosyl)-AMP + ppi c Diphosphate  (cytosol)
   Genes: YP_177860

1182. h2o c+prbamp c→prfp c (PRAMPC__cytop), EC 3.5.4.19
   prbamp c 1-(5-Phosphoribosyl)-AMP + h2o c H2O H2O -> prfp c 1-(5-Phosphoribosyl)-5-[(5-phosphoribosylamino)methylideneamino]imidazole-4-carboxamide  (cytosol)
   Genes: NP_216638

1183. prfp c⇌prlp c (PRMICI__cytop), EC 5.3.1.16
   prfp c 1-(5-Phosphoribosyl)-5-[(5-phosphoribosylamino)methylideneamino]imidazole-4-carboxamide <-> prlp c 5-[(5-phospho-1-deoxyribulos-1-ylamino)methylideneamino]-1-(5-phosphoribosyl)imidazole-4-carboxamide  (cytosol)
   Genes: NP_216119

1184. h2o c+stcoa c→coa c+h c+ocdca c (FACOAE180__cytop), EC 3.1.2.2
   stcoa c Stearoyl-CoA (n-C18:0CoA) + h2o c H2O H2O -> h c H+ + ocdca c Octadecanoate (n-C18:0) + coa c Coenzyme A  (cytosol)
   Genes: NP_216134 or NP_214612 or NP_217121

1185. pmtcoa c+mas c→coa c+hdcaMAS c (MAS3__cytop)
   pmtcoa c Palmitoyl-CoA (n-C16:0CoA) + mas c Mycocerosic acid synthase -> hdcaMAS c Hexadecanoyl-MAS + coa c Coenzyme A  (cytosol)
   Genes: NP_217456

1186. dtdprmn c+rppdima c→dtdp c+h c+rrppdima c (RRPPDIMAS__cytop)
   rppdima c Rhamnose phenol phthiocerol dimycocerosate (Mtb) + dtdprmn c DTDP-L-rhamnose -> h c H+ + dtdp c DTDP C10H13N2O11P2 + rrppdima c Rhamnose rhamnose phenol phthiocerol dimycocerosate (Mtb)  (cytosol)
   Genes: NP_217474

1187. ipdp c+decdp c→ppi c+udcpdp c (UDPDPS__cytop)
   decdp c All trans Decaprenyl diphosphate + ipdp c Isopentenyl diphosphate -> ppi c Diphosphate + udcpdp c Undecaprenyl diphosphate  (cytosol)
   Genes: NP_216877

1188. ipdp c+3hgrdp c→ppi c+3hfrdp c (GRTT2__cytop)
   3hgrdp c 3-hydroxy-geranyl diphsophate + ipdp c Isopentenyl diphosphate -> ppi c Diphosphate + 3hfrdp c 3-hydroxy-farnesyl diphosphate  (cytosol)
   Genes: NP_215504

1189. ipdp c+hexdp c→ppi c+hepdp c (HEXTT__cytop)
   ipdp c Isopentenyl diphosphate + hexdp c All trans Hexaprenyl diphosphate C30H49O7P2 -> ppi c Diphosphate + hepdp c All-trans-Heptaprenyl diphosphate  (cytosol)
   Genes: NP_215504 or NP_215076

1190. ipdp c+m3hdp c→ppi c+3hgrdp c (DMATT2__cytop)
   m3hdp c Methyl-3-hydroxyl diphosphate + ipdp c Isopentenyl diphosphate -> 3hgrdp c 3-hydroxy-geranyl diphsophate + ppi c Diphosphate  (cytosol)
   Genes: NP_215504

1191. ipdp c+decdp tb c→ppi c+udcpdp c (UDPDPS2__cytop)
   decdp tb c (E,E,E,E,E,E,E,Z,Z) Decaprenyl diphosphate + ipdp c Isopentenyl diphosphate -> ppi c Diphosphate + udcpdp c Undecaprenyl diphosphate  (cytosol)
   Genes: NP_216877

1192. 7.0ipdp c+ggdp c→7.0ppi c+udcpdp c (IPDPUDCT__cytop)
   ggdp c Geranylgeranyl diphosphate C20H33O7P2 + 7 ipdp c Isopentenyl diphosphate -> 7 ppi c Diphosphate + udcpdp c Undecaprenyl diphosphate  (cytosol)
   Genes: NP_216877

1193. frdp c+5.0ipdp c→octdp c+5.0ppi c (OCTDPS__cytop), EC 2.5.1.90
   frdp c Farnesyl diphosphate + 5 ipdp c Isopentenyl diphosphate -> 5 ppi c Diphosphate + octdp c All-trans-Octaprenyl diphosphate  (cytosol)
   Genes: NP_215504

1194. s7p c→gmhep7p c (S7PI__cytop), EC 5.3.1.28
   s7p c Sedoheptulose 7-phosphate -> gmhep7p c D-Glycero-D-manno-heptose 7-phosphate  (cytosol)
   Genes: NP_214627

1195. atp c+gmhep7p c→adp c+gmhep17bp c+h c (GMHEPK__cytop)
   atp c ATP C10H12N5O13P3 + gmhep7p c D-Glycero-D-manno-heptose 7-phosphate -> adp c ADP C10H12N5O10P2 + h c H+ + gmhep17bp c D-Glycero-D-manno-heptose 1,7-bisphosphate  (cytosol)
   Genes: NP_214629

1196. gmhep17bp c+h2o c→gmhep1p c+pi c (GMHEPPA__cytop)
   gmhep17bp c D-Glycero-D-manno-heptose 1,7-bisphosphate + h2o c H2O H2O -> pi c Phosphate + gmhep1p c D-Glycero-D-manno-heptose 1-phosphate  (cytosol)
   Genes: NP_214628

1197. indole c+ser L c→h2o c+trp L c (TRPS2__cytop), EC 4.2.1.122, 4.2.1.20
   indole c Indole + ser L c L-Serine -> trp L c L-Tryptophan + h2o c H2O H2O  (cytosol)
   Genes: NP_216128 and NP_216129

1198. 3ig3p c+ser L c→g3p c+h2o c+trp L c (TRPS1__cytop), EC 4.2.1.20
   ser L c L-Serine + 3ig3p c C'-(3-Indolyl)-glycerol 3-phosphate -> g3p c Glyceraldehyde 3-phosphate + trp L c L-Tryptophan + h2o c H2O H2O  (cytosol)
   Genes: NP_216128 and NP_216129

1199. h2s c+pser L c→cys L c+pi c (CYST_II__cytop)
   pser L c O-Phospho-L-serine + h2s c Hydrogen sulfide -> pi c Phosphate + cys L c L-Cysteine  (cytosol)
   Genes: YP_177762

1200. atp c+cys L c+trnacys c→amp c+cystrna c+ppi c (CYSTRS__cytop), EC 6.1.1.15, 6.1.1.16
   trnacys c TRNA(Cys) + atp c ATP C10H12N5O13P3 + cys L c L-Cysteine -> amp c AMP C10H12N5O7P + cystrna c L-Cysteinyl-tRNA(Cys) + ppi c Diphosphate  (cytosol)
   Genes: YP_177992

1201. cys L c+suchms c→cyst L c+h c+succ c (SHSL1__cytop), EC 2.5.1.48
   suchms c O-Succinyl-L-homoserine + cys L c L-Cysteine -> h c H+ + cyst L c L-Cystathionine + succ c Succinate  (cytosol)
   Genes: NP_214905 and NP_215595

1202. cys L c+enz c→ala L c+enz S c (CYSST__cytop)
   enz_c_Cysteine enzyme + cys L c L-Cysteine -> enz_S_c_Sulfocysteine enzyme + ala L c L-Alanine  (cytosol)
   Genes: NP_218295

1203. h2s c+suchms c→h c+hcys L c+succ c (SHSL2r__cytop), EC 2.5.1.48
   suchms c O-Succinyl-L-homoserine + h2s c Hydrogen sulfide -> h c H+ + hcys L c L-Homocysteine + succ c Succinate  (cytosol)
   Genes: NP_214905

1204. h2s c+cysOamp c→amp c+cysOsh c (CYSO_II__cytop)
   cysOamp c CysO-amp + h2s c Hydrogen sulfide -> amp c AMP C10H12N5O7P + cysOsh c CysO-SH  (cytosol)
   Genes: YP_177942

1205. pser L c+cysOsh c→pi c+cysOcys L c (CYSM_I__cytop)
   pser L c O-Phospho-L-serine + cysOsh c CysO-SH -> pi c Phosphate + cysOcys L c CysO-Cysteine  (cytosol)
   Genes: NP_215852

1206. cysOcys L c→cys L c+cysO c (CYSM_II__cytop)
   cysOcys L c CysO-Cysteine -> cys L c L-Cysteine + cysO c CysO  (cytosol)
   Genes: NP_215850

1207. atp c+h2o c+cysO c→h c+ppi c+cysOamp c (CYSO_I__cytop)
   atp c ATP C10H12N5O13P3 + h2o c H2O H2O + cysO c CysO -> h c H+ + cysOamp c CysO-amp + ppi c Diphosphate  (cytosol)
   Genes: YP_177942

1208. acACP c+5.0malACP c+10.0nadph c→5.0ACP c+5.0co2 c+10.0nadp c+dodecacp c (DODECACP__cytop)
   10 nadph c Nicotinamide adenine dinucleotide phosphate - reduced + 5 malACP c Malonyl-[acyl-carrier protein] + acACP c Acetyl-ACP -> 5 co2 c CO2 CO2 + 5 ACP c Acyl carrier protein + 10 nadp c Nicotinamide adenine dinucleotide phosphate + dodecacp c Dodecanoyl-[acp]  (cytosol)
   Genes: NP_216457 or NP_217373 or NP_218047 or NP_218065 or NP_215283 or NP_214756 or NP_217266

1209. acACP c+7.0malACP c+14.0nadph c→7.0ACP c+7.0co2 c+14.0nadp c+hexacp c (HEXACP__cytop)
   14 nadph c Nicotinamide adenine dinucleotide phosphate - reduced + 7 malACP c Malonyl-[acyl-carrier protein] + acACP c Acetyl-ACP -> 7 co2 c CO2 CO2 + hexacp c Hexanoyl acyl carrier protein + 7 ACP c Acyl carrier protein + 14 nadp c Nicotinamide adenine dinucleotide phosphate  (cytosol)
   Genes: NP_216457 or NP_217373 or NP_218047 or NP_218065 or NP_215283 or NP_214756 or NP_217266

1210. glyclt c+o2 c→glx c+h2o2 c (GLYCTO1__cytop), EC 1.1.3.15
   glyclt c Glycolate C2H3O3 + o2 c O2 O2 -> h2o2 c Hydrogen peroxide + glx c Glyoxylate  (cytosol)
   Genes: NP_217623 or NP_216767 or NP_215773 or NP_214675

1211. 2.0ggdp c→ppi c+prephytedp c (PHYTES__cytop), EC 2.5.1.32, 2.5.1.99
   2 ggdp c Geranylgeranyl diphosphate C20H33O7P2 -> prephytedp c Prephytoene diphosphate + ppi c Diphosphate  (cytosol)
   Genes: NP_217914

1212. prephytedp c→ppi c+phyto c (PHYTES2_1__cytop)
   prephytedp c Prephytoene diphosphate -> ppi c Diphosphate + phyto c All-trans-Phytoene  (cytosol)
   Genes: NP_217914

1213. prephytedp c→ppi c+phytoe c (PHYTES2__cytop)
   prephytedp c Prephytoene diphosphate -> phytoe c All-trans-Phytoene + ppi c Diphosphate  (cytosol)
   Genes: NP_217914

1214. ggdp c→tbsinyldp c (TBSYNLDPS__cytop)
   ggdp c Geranylgeranyl diphosphate C20H33O7P2 -> tbsinyldp c Tuberculosinyl diphosphate  (cytosol)
   Genes: NP_217894

1215. h2o c+tbsinyldp c→ppi c+isotbsinol 13S c (TBSNLS2__cytop)
   tbsinyldp c Tuberculosinyl diphosphate + h2o c H2O H2O -> isotbsinol 13S c (13S)-edaxadiene + ppi c Diphosphate  (cytosol)
   Genes: NP_217895

1216. h2o c+tbsinyldp c→ppi c+isotbsinol 13R c (TBSNLS3__cytop)
   tbsinyldp c Tuberculosinyl diphosphate + h2o c H2O H2O -> ppi c Diphosphate + isotbsinol 13R c (13R)-edaxadiene  (cytosol)
   Genes: NP_217895

1217. h2o c+tbsinyldp c→ppi c+tbsinol c (TBSNLS1__cytop)
   tbsinyldp c Tuberculosinyl diphosphate + h2o c H2O H2O -> tbsinol c Tuberculosinol + ppi c Diphosphate  (cytosol)
   Genes: NP_217895

1218. icit c→glx c+succ c (ICL__cytop), EC 4.1.3.1
   icit c Isocitrate -> succ c Succinate + glx c Glyoxylate  (cytosol)
   Genes: NP_216432 and NP_216431

1219. cit c→ac c+oaa c (CITL__cytop), EC 4.1.3.6
   cit c Citrate -> ac c Acetate + oaa c Oxaloacetate  (cytosol)
   Genes: NP_217014 or NP_217591

1220. udpg c⇌udpgal c (UDPG4E__cytop), EC 5.1.3.2
   udpg c UDPglucose <-> udpgal c UDPgalactose  (cytosol)
   Genes: NP_215015 or YP_177737 or NP_215050

1221. udpgal c→udpgalfur c (UDPGALM__cytop), EC 5.4.99.9
   udpgal c UDPgalactose -> udpgalfur c UDP-D-galacto-1,4-furanose  (cytosol)
   Genes: NP_218326

1222. h2o c+ragund c+30.0udpgalfur c→30.0h c+30.0udp c+galfragund c (GALFT__cytop)
   ragund c Rhamanosyl-N-acetylglucosamyl-undecaprenyl diphosphate + 30 udpgalfur c UDP-D-galacto-1,4-furanose + h2o c H2O H2O -> 30 h c H+ + galfragund c Galactofuranosyl(30)-rhamanosyl-N-acetylglucosamyl-undecaprenyl diphosphate (M tb) + 30 udp c UDP C9H11N2O12P2  (cytosol)
   Genes: (NP_218325 and YP_178014) or NP_218325

1223. 26dap M c+atp c+uamag c→adp c+h c+pi c+ugmd c (UAAGDS__cytop), EC 6.3.2.13
   26dap M c Meso-2,6-Diaminoheptanedioate + atp c ATP C10H12N5O13P3 + uamag c UDP-N-acetylmuramoyl-L-alanyl-D-glutamate -> pi c Phosphate + adp c ADP C10H12N5O10P2 + h c H+ + ugmd c UDP-N-acetylmuramoyl-L-alanyl-D-gamma-glutamyl-meso-2,6-diaminopimelate  (cytosol)
   Genes: NP_216674 or NP_218229

1224. h2o c+pmtcoa c→coa c+h c+hdca c (FACOAE160__cytop), EC 3.1.2.22, 3.1.2.2
   h2o c H2O H2O + pmtcoa c Palmitoyl-CoA (n-C16:0CoA) -> h c H+ + hdca c Hexadecanoate (n-C16:0) + coa c Coenzyme A  (cytosol)
   Genes: NP_216134 or NP_214612 or NP_217121

1225. h2o c+phthr c→4hthr c+pi c (4HTHRS__cytop), EC 4.2.3.1
   phthr c O-Phospho-4-hydroxy-L-threonine + h2o c H2O H2O -> 4hthr c 4-Hydroxy-L-threonine + pi c Phosphate  (cytosol)
   Genes: NP_215811

1226. h2o c+pser L c→pi c+ser L c (PSP_L__cytop), EC 3.1.3.3
   pser L c O-Phospho-L-serine + h2o c H2O H2O -> pi c Phosphate + ser L c L-Serine  (cytosol)
   Genes: (NP_217558 and YP_177732 and NP_214532) or YP_177732

1227. atp c+ser L c+trnasecys c→amp c+ppi c+sertrna sec c (SERTRS2__cytop), EC 6.1.1.11
   ser L c L-Serine + trnasecys c TRNA(SeCys) + atp c ATP C10H12N5O13P3 -> amp c AMP C10H12N5O7P + ppi c Diphosphate + sertrna sec c L-Seryl-tRNA(Sec)  (cytosol)
   Genes: NP_218351

1228. atp c+ser L c+trnaser c→amp c+ppi c+sertrna c (SERTRS__cytop), EC 6.1.1.11
   trnaser c TRNA(Ser) + ser L c L-Serine + atp c ATP C10H12N5O13P3 -> amp c AMP C10H12N5O7P + sertrna c L-Seryl-tRNA(Ser) + ppi c Diphosphate  (cytosol)
   Genes: NP_218351

1229. ser L c→nh4 c+pyr c (SERD_L__cytop), EC 4.3.1.15, 4.3.1.19, 4.3.1.17
   ser L c L-Serine -> pyr c Pyruvate + nh4 c Ammonium  (cytosol)
   Genes: NP_214583

1230. h2o c+bmnmsh c→igam c+acysbmn c (MSHAMID__cytop)
   bmnmsh c Bimane conjugated mycothiol (mtb) + h2o c H2O H2O -> igam c 1D-myo-inositol 2-deoxy-D-glucopyranoside + acysbmn c Acetyl-cystine-bimane  (cytosol)
   Genes: NP_215598

1231. 12dgr160 c+atp c→adp c+h c+pa160 c (DAGK160__cytop), EC 2.7.1.107
   12dgr160 c 1,2-Diacyl-sn-glycerol (dihexadecanoyl, n-C16:0) + atp c ATP C10H12N5O13P3 -> adp c ADP C10H12N5O10P2 + h c H+ + pa160 c 1,2-dihexadecanoyl-sn-glycerol 3-phosphate  (cytosol)
   Genes: NP_215013 or NP_216768